GFM_TBepimetabat4163_SEED_model (celawson87/reverseEcology): Propanoate metabolism
Organism: an organism or community that the file does not name
3 reactions and 1 gene.
The model file names no subsystems; reactions are grouped by the subsystem or pathway that their identifiers have in BiGG, VMH, KEGG or MetaCyc, so a group may be only a fragment of its pathway.

- CoA + Propionyladenylate → Propionyl-CoA + AMP in the cytosol_0. Propinol adenylate:CoA ligase (AMP-forming) (EC 6.2.1.17), encoded by kb|g.236066.CDS.212.
- ATP + Propionate + CoA ⇌ Propionyl-CoA + Phosphate + ADP in the cytosol_0. Propanoate:CoA ligase (ADP-forming) (EC 6.2.1.13), encoded by unknown gene and kb|g.236066.CDS.212.
- PPi + Propionyladenylate → H+ + ATP + Propionate in the cytosol_0. Propanoate:CoA ligase (AMP-forming) (EC 6.2.1.17), encoded by kb|g.236066.CDS.212.